One subsystem of Generated from BioCyc Pathway/Genome Database (bernardnguyen/RetSynth), a genome-scale metabolic model of an organism or community that the file does not name: 12 reactions and 5 genes.

1. Glycerol-3-phosphate phosphohydrolase, EC 3.1.3.21
   sn-glycerol 3-phosphate + H2O => glycerol + phosphate  (CCO-CYTOSOL)
   Genes: (YIL053W) or (YER062C) or (b2293)

2. D-glucose transport in via proton symport
   H+ [CCO-PERI-BAC] + D-glucopyranose [CCO-PERI-BAC] => H+ [CCO-CYTOSOL] + D-glucopyranose [CCO-CYTOSOL]
   Genes: b2943

3. RXN0-7077-ALPHA-GLUCOSE/PROTON//ALPHA-GLUCOSE/PROTON.43.
   alpha-D-glucopyranose [CCO-PERI-BAC] + H+ [CCO-PERI-BAC] => alpha-D-glucopyranose [CCO-CYTOSOL] + H+ [CCO-CYTOSOL]
   Genes: b2943

4. RXN0-7077-ALPHA-GLUCOSE/PROTON//GLC/PROTON.33.
   alpha-D-glucopyranose [CCO-PERI-BAC] + H+ [CCO-PERI-BAC] => beta-D-glucopyranose [CCO-CYTOSOL] + H+ [CCO-CYTOSOL]
   Genes: b2943

5. RXN0-7077-ALPHA-GLUCOSE/PROTON//Glucopyranose/PROTON.43.
   alpha-D-glucopyranose [CCO-PERI-BAC] + H+ [CCO-PERI-BAC] => D-glucopyranose [CCO-CYTOSOL] + H+ [CCO-CYTOSOL]
   Genes: b2943

6. RXN0-7077-GLC/PROTON//ALPHA-GLUCOSE/PROTON.33.
   beta-D-glucopyranose [CCO-PERI-BAC] + H+ [CCO-PERI-BAC] => alpha-D-glucopyranose [CCO-CYTOSOL] + H+ [CCO-CYTOSOL]
   Genes: b2943

7. RXN0-7077-GLC/PROTON//GLC/PROTON.23.
   beta-D-glucopyranose [CCO-PERI-BAC] + H+ [CCO-PERI-BAC] => beta-D-glucopyranose [CCO-CYTOSOL] + H+ [CCO-CYTOSOL]
   Genes: b2943

8. RXN0-7077-GLC/PROTON//Glucopyranose/PROTON.33.
   beta-D-glucopyranose [CCO-PERI-BAC] + H+ [CCO-PERI-BAC] => D-glucopyranose [CCO-CYTOSOL] + H+ [CCO-CYTOSOL]
   Genes: b2943

9. RXN0-7077-Glucopyranose/PROTON//ALPHA-GLUCOSE/PROTON.43.
   D-glucopyranose [CCO-PERI-BAC] + H+ [CCO-PERI-BAC] => alpha-D-glucopyranose [CCO-CYTOSOL] + H+ [CCO-CYTOSOL]
   Genes: b2943

10. RXN0-7077-Glucopyranose/PROTON//GLC/PROTON.33.
   D-glucopyranose [CCO-PERI-BAC] + H+ [CCO-PERI-BAC] => beta-D-glucopyranose [CCO-CYTOSOL] + H+ [CCO-CYTOSOL]
   Genes: b2943

11. RXN0-7077-Glucopyranose/PROTON//Glucopyranose/PROTON.43.
   D-glucopyranose [CCO-PERI-BAC] + H+ [CCO-PERI-BAC] => D-glucopyranose [CCO-CYTOSOL] + H+ [CCO-CYTOSOL]
   Genes: b2943

12. RXN0-6487, EC 1.1.1.-
   1,3-propanediol + NADP+ <=> 3-hydroxypropionaldehyde + NADPH + H+  (CCO-CYTOSOL)
   Genes: b3011

Subsystem: 1,3-propanediol biosynthesis (engineered)